Pathway: Bacterial chemotaxis - Buchnera aphidicola 5A (Acyrthosiphon pisum)
KEGG pathway bap02030
Organism: Buchnera aphidicola 5A (Acyrthosiphon pisum) (Prokaryotes > Bacteria > Enterobacteria > Buchnera)
Projected from a reference pathway through KEGG orthologs, so not all of it need apply to this organism.
Class: Cellular Processes > Cell motility

Chemotaxis is the process by which cells sense chemical gradients in their environment and then move towards more favorable conditions. In chemotaxis, events at the receptors control autophosphorylation of the CheA histidine kinase, and the phosphohistidine is the substrate for the response regulator CheY, which catalyzes the transfer of the phosphoryl group to a conserved aspartate. The resulting CheY-P can interact with the switch mechanism in the motor. This interaction causes a change in behavior, such as in direction or speed of rotation of flagella.

Genes
- fliG (BUAP5A_073): flagellar motor switch protein FliG [K02410]
- fliM (BUAP5A_079): flagellar motor switch protein FliM [K02416]
- fliN (BUAP5A_080): flagellar motor switch protein FliN [K02417]
